One subsystem of constrainedNodule_amide (diCenzo-Lab/011_2023_Soybean_FBA), a genome-scale metabolic model of an organism or community that the file does not name: 642 reactions and 9 genes (part 2 of 4).
The model file names no subsystems; reactions are grouped by the subsystem or pathway that their identifiers have in BiGG, VMH, KEGG or MetaCyc, so a group may be only a fragment of its pathway.

- Root_ACET [cytosol] + 0.25 Root_ATP [cytosol] => Root_ACET [mitochondrion] + 0.25 Root_ADP [cytosol] + 0.25 Root_PROTON [cytosol] + 0.25 Root_Pi [cytosol]. Root_R_ACET_cm, no gene assigned.
- Root_ACET [mitochondrion] + 0.25 Root_ATP [cytosol] => Root_ACET [cytosol] + 0.25 Root_ADP [cytosol] + 0.25 Root_PROTON [cytosol] + 0.25 Root_Pi [cytosol]. Root_R_ACET_mc, no gene assigned.
- Root_ACET [cytosol] + 0.25 Root_ATP [cytosol] => Root_ACET [compartment p] + 0.25 Root_ADP [cytosol] + 0.25 Root_PROTON [cytosol] + 0.25 Root_Pi [cytosol]. Root_R_ACET_cp, no gene assigned.
- Root_ACET [compartment p] + 0.25 Root_ATP [cytosol] => Root_ACET [cytosol] + 0.25 Root_ADP [cytosol] + 0.25 Root_PROTON [cytosol] + 0.25 Root_Pi [cytosol]. Root_R_ACET_pc, no gene assigned.
- Root_ACET [cytosol] + 0.25 Root_ATP [cytosol] => Root_ACET [compartment x] + 0.25 Root_ADP [cytosol] + 0.25 Root_PROTON [cytosol] + 0.25 Root_Pi [cytosol]. Root_R_ACET_cx, no gene assigned.
- Root_ACET [compartment x] + 0.25 Root_ATP [cytosol] => Root_ACET [cytosol] + 0.25 Root_ADP [cytosol] + 0.25 Root_PROTON [cytosol] + 0.25 Root_Pi [cytosol]. Root_R_ACET_xc, no gene assigned.
- Root_AMINO-OH-HYDROXYMETHYL-DIHYDROPTERIDINE [cytosol] + 0.25 Root_ATP [cytosol] => 0.25 Root_ADP [cytosol] + Root_AMINO-OH-HYDROXYMETHYL-DIHYDROPTERIDINE [mitochondrion] + 0.25 Root_PROTON [cytosol] + 0.25 Root_Pi [cytosol]. Root_R_AMINO-OH-HYDROXYMETHYL-DIHYDROPTERIDINE_cm, no gene assigned.
- Root_AMINO-OH-HYDROXYMETHYL-DIHYDROPTERIDINE [mitochondrion] + 0.25 Root_ATP [cytosol] => 0.25 Root_ADP [cytosol] + Root_AMINO-OH-HYDROXYMETHYL-DIHYDROPTERIDINE [cytosol] + 0.25 Root_PROTON [cytosol] + 0.25 Root_Pi [cytosol]. Root_R_AMINO-OH-HYDROXYMETHYL-DIHYDROPTERIDINE_mc, no gene assigned.
- Root_AMP [cytosol] + 0.25 Root_ATP [cytosol] => 0.25 Root_ADP [cytosol] + Root_AMP [compartment p] + 0.25 Root_PROTON [cytosol] + 0.25 Root_Pi [cytosol]. Root_R_AMP_cp, no gene assigned.
- Root_AMP [compartment p] + 0.25 Root_ATP [cytosol] => 0.25 Root_ADP [cytosol] + Root_AMP [cytosol] + 0.25 Root_PROTON [cytosol] + 0.25 Root_Pi [cytosol]. Root_R_AMP_pc, no gene assigned.
- Root_ARG [cytosol] + 0.25 Root_ATP [cytosol] => 0.25 Root_ADP [cytosol] + Root_ARG [mitochondrion] + 0.25 Root_PROTON [cytosol] + 0.25 Root_Pi [cytosol]. Root_R_ARG_cm, no gene assigned.
- Root_ARG [mitochondrion] + Root_L-ORNITHINE [cytosol] <=> Root_ARG [cytosol] + Root_L-ORNITHINE [mitochondrion]. Root_R_ARG_ORNITHINE_mc, no gene assigned.
- Root_ARG [mitochondrion] + 0.25 Root_ATP [cytosol] => 0.25 Root_ADP [cytosol] + Root_ARG [cytosol] + 0.25 Root_PROTON [cytosol] + 0.25 Root_Pi [cytosol]. Root_R_ARG_mc, no gene assigned.
- 0.25 Root_ATP [cytosol] + Root_LINOLENIC_ACID [cytosol] => 0.25 Root_ADP [cytosol] + Root_LINOLENIC_ACID [compartment p] + 0.25 Root_PROTON [mitochondrion] + 0.25 Root_Pi [mitochondrion]. Root_R_Alpha-Linolenate_cp, no gene assigned.
- 0.25 Root_ATP [cytosol] + Root_LINOLENIC_ACID [compartment p] => 0.25 Root_ADP [cytosol] + 0.25 Root_PROTON [mitochondrion] + 0.25 Root_Pi [mitochondrion] + Root_LINOLENIC_ACID [cytosol]. Root_R_Alpha-Linolenate_pc, no gene assigned.
- 0.25 Root_ATP [cytosol] + Root_CPD-4211 [cytosol] => 0.25 Root_ADP [cytosol] + Root_CPD-4211 [compartment x] + 0.25 Root_PROTON [cytosol] + 0.25 Root_Pi [cytosol]. Root_R_CPD-4211_cx, no gene assigned.
- 0.25 Root_ATP [cytosol] + Root_CPD-4211 [compartment x] => 0.25 Root_ADP [cytosol] + Root_CPD-4211 [cytosol] + 0.25 Root_PROTON [cytosol] + 0.25 Root_Pi [cytosol]. Root_R_CPD-4211_xc, no gene assigned.
- 0.25 Root_ATP [cytosol] + Root_CPD-499 [cytosol] => 0.25 Root_ADP [cytosol] + Root_CPD-499 [compartment x] + 0.25 Root_PROTON [cytosol] + 0.25 Root_Pi [cytosol]. Root_R_CPD-499_cx, no gene assigned.
- 0.25 Root_ATP [cytosol] + Root_CPD-499 [compartment x] => 0.25 Root_ADP [cytosol] + Root_CPD-499 [cytosol] + 0.25 Root_PROTON [cytosol] + 0.25 Root_Pi [cytosol]. Root_R_CPD-499_xc, no gene assigned.
- 0.25 Root_ATP [cytosol] + Root_CYS [cytosol] => 0.25 Root_ADP [cytosol] + Root_CYS [mitochondrion] + 0.25 Root_PROTON [cytosol] + 0.25 Root_Pi [cytosol]. Root_R_CYS_cm, no gene assigned.
- 0.25 Root_ATP [cytosol] + Root_CYS [mitochondrion] => 0.25 Root_ADP [cytosol] + Root_CYS [cytosol] + 0.25 Root_PROTON [cytosol] + 0.25 Root_Pi [cytosol]. Root_R_CYS_mc, no gene assigned.
- 0.25 Root_ATP [cytosol] + Root_CYS [cytosol] => 0.25 Root_ADP [cytosol] + Root_CYS [compartment p] + 0.25 Root_PROTON [cytosol] + 0.25 Root_Pi [cytosol]. Root_R_CYS_cp, no gene assigned.
- 0.25 Root_ATP [cytosol] + Root_CYS [compartment p] => 0.25 Root_ADP [cytosol] + Root_CYS [cytosol] + 0.25 Root_PROTON [cytosol] + 0.25 Root_Pi [cytosol]. Root_R_CYS_pc, no gene assigned.
- 0.25 Root_ATP [cytosol] + Root_DELTA3-ISOPENTENYL-PP [cytosol] => 0.25 Root_ADP [cytosol] + Root_DELTA3-ISOPENTENYL-PP [compartment p] + 0.25 Root_PROTON [cytosol] + 0.25 Root_Pi [cytosol]. Root_R_DELTA3-ISOPENTENYL-PP_cp, no gene assigned.
- 0.25 Root_ATP [cytosol] + Root_DELTA3-ISOPENTENYL-PP [compartment p] => 0.25 Root_ADP [cytosol] + Root_DELTA3-ISOPENTENYL-PP [cytosol] + 0.25 Root_PROTON [cytosol] + 0.25 Root_Pi [cytosol]. Root_R_DELTA3-ISOPENTENYL-PP_pc, no gene assigned.
- 0.25 Root_ATP [cytosol] + Root_DI-H-OROTATE [cytosol] => 0.25 Root_ADP [cytosol] + Root_DI-H-OROTATE [compartment p] + 0.25 Root_PROTON [cytosol] + 0.25 Root_Pi [cytosol]. Root_R_DI-H-OROTATE_cp, no gene assigned.
- 0.25 Root_ATP [cytosol] + Root_DI-H-OROTATE [compartment p] => 0.25 Root_ADP [cytosol] + Root_DI-H-OROTATE [cytosol] + 0.25 Root_PROTON [cytosol] + 0.25 Root_Pi [cytosol]. Root_R_DI-H-OROTATE_pc, no gene assigned.
- 0.25 Root_ATP [cytosol] + Root_DUMP [cytosol] => 0.25 Root_ADP [cytosol] + Root_DUMP [mitochondrion] + 0.25 Root_PROTON [cytosol] + 0.25 Root_Pi [cytosol]. Root_R_DUMP_cm, no gene assigned.
- 0.25 Root_ATP [cytosol] + Root_DUMP [mitochondrion] => 0.25 Root_ADP [cytosol] + Root_DUMP [cytosol] + 0.25 Root_PROTON [cytosol] + 0.25 Root_Pi [cytosol]. Root_R_DUMP_mc, no gene assigned.
- 0.25 Root_ATP [cytosol] + Root_FORMATE [cytosol] => 0.25 Root_ADP [cytosol] + Root_FORMATE [compartment p] + 0.25 Root_PROTON [cytosol] + 0.25 Root_Pi [cytosol]. Root_R_FORMATE_cp, no gene assigned.
- 0.25 Root_ATP [cytosol] + Root_FORMATE [compartment p] => 0.25 Root_ADP [cytosol] + Root_FORMATE [cytosol] + 0.25 Root_PROTON [cytosol] + 0.25 Root_Pi [cytosol]. Root_R_FORMATE_pc, no gene assigned.
- 0.25 Root_ATP [cytosol] + Root_FUM [cytosol] => 0.25 Root_ADP [cytosol] + Root_FUM [compartment p] + 0.25 Root_PROTON [cytosol] + 0.25 Root_Pi [cytosol]. Root_R_FUM_cp, no gene assigned.
- 0.25 Root_ATP [cytosol] + Root_FUM [compartment p] => 0.25 Root_ADP [cytosol] + Root_FUM [cytosol] + 0.25 Root_PROTON [cytosol] + 0.25 Root_Pi [cytosol]. Root_R_FUM_pc, no gene assigned.
- 0.25 Root_ATP [cytosol] + Root_GLYCERATE [cytosol] => 0.25 Root_ADP [cytosol] + Root_GLYCERATE [compartment p] + 0.25 Root_PROTON [cytosol] + 0.25 Root_Pi [cytosol]. Root_R_GLYCERATE_cp, no gene assigned.
- 0.25 Root_ATP [cytosol] + Root_GLYCERATE [compartment p] => 0.25 Root_ADP [cytosol] + Root_GLYCERATE [cytosol] + 0.25 Root_PROTON [cytosol] + 0.25 Root_Pi [cytosol]. Root_R_GLYCERATE_pc, no gene assigned.
- 0.25 Root_ATP [cytosol] + Root_GLYOX [cytosol] => 0.25 Root_ADP [cytosol] + Root_GLYOX [compartment p] + 0.25 Root_PROTON [cytosol] + 0.25 Root_Pi [cytosol]. Root_R_GLYOX_cp, no gene assigned.
- 0.25 Root_ATP [cytosol] + Root_GLYOX [compartment p] => 0.25 Root_ADP [cytosol] + Root_GLYOX [cytosol] + 0.25 Root_PROTON [cytosol] + 0.25 Root_Pi [cytosol]. Root_R_GLYOX_pc, no gene assigned.
- 0.25 Root_ATP [cytosol] + Root_GLYOX [cytosol] => 0.25 Root_ADP [cytosol] + Root_GLYOX [compartment x] + 0.25 Root_PROTON [cytosol] + 0.25 Root_Pi [cytosol]. Root_R_GLYOX_cx, no gene assigned.
- 0.25 Root_ATP [cytosol] + Root_GLYOX [compartment x] => 0.25 Root_ADP [cytosol] + Root_GLYOX [cytosol] + 0.25 Root_PROTON [cytosol] + 0.25 Root_Pi [cytosol]. Root_R_GLYOX_xc, no gene assigned.
- Root_ASCORBATE [mitochondrion] + Root_CPD-330 [cytosol] <=> Root_ASCORBATE [cytosol] + Root_CPD-330 [mitochondrion]. Root_R_ASCORBATE_CPD-330_mc, no gene assigned.
- Root_CARBON-DIOXIDE [mitochondrion] <=> Root_CARBON-DIOXIDE [cytosol]. Root_R_CO2_mc, no gene assigned.
- Root_CARBON-DIOXIDE [compartment p] <=> Root_CARBON-DIOXIDE [cytosol]. Root_R_CO2_pc, no gene assigned.
- Root_CARBON-DIOXIDE [compartment x] <=> Root_CARBON-DIOXIDE [cytosol]. Root_R_CO2_xc, no gene assigned.
- Root_CO-A [cytosol] + Root_GLUTACONYL-COA [mitochondrion] <=> Root_CO-A [mitochondrion] + Root_GLUTACONYL-COA [cytosol]. Root_R_GLUTACONYL-COA_CO-A_mc, no gene assigned.
- Root_CO-A [cytosol] + Root_GLUTACONYL-COA [compartment x] <=> Root_CO-A [compartment x] + Root_GLUTACONYL-COA [cytosol]. Root_R_GLUTACONYL-COA_CO-A_xc, no gene assigned.
- Root_WATER [compartment x] <=> Root_WATER [cytosol]. Root_R_H2O_xc, no gene assigned.
- Root_OXYGEN-MOLECULE [mitochondrion] <=> Root_OXYGEN-MOLECULE [cytosol]. Root_R_O2_mc, no gene assigned.
- Root_OXYGEN-MOLECULE [compartment p] <=> Root_OXYGEN-MOLECULE [cytosol]. Root_R_O2_pc, no gene assigned.
- Root_OXYGEN-MOLECULE [compartment x] <=> Root_OXYGEN-MOLECULE [cytosol]. Root_R_O2_xc, no gene assigned.
- Root_ADENOSYL-HOMO-CYS [cytosol] + Root_S-ADENOSYLMETHIONINE [compartment p] <=> Root_ADENOSYL-HOMO-CYS [compartment p] + Root_S-ADENOSYLMETHIONINE [cytosol]. Root_R_SAM_SHAC_pc, no gene assigned.
- Root_Ubiquinols [cytosol] + Root_Ubiquinones [mitochondrion] <=> Root_Ubiquinols [mitochondrion] + Root_Ubiquinones [cytosol]. Root_R_UBIQUINONE_UBIQUINOL_mc, no gene assigned.
- Nodule_L-CITRULLINE [cytosol] + Nodule_MNXM70 [mitochondrion] <=> Nodule_L-CITRULLINE [mitochondrion] + Nodule_MNXM70 [cytosol]. Nodule_R_ARG_CITRULLINE_mc, no gene assigned.
- Nodule_L-CITRULLINE [cytosol] + Nodule_MNXM134 [mitochondrion] <=> Nodule_L-CITRULLINE [mitochondrion] + Nodule_MNXM134 [cytosol]. Nodule_R_HIS_CITRULLINE_mc, no gene assigned.
- Nodule_L-CITRULLINE [cytosol] + Nodule_MNXM78 [mitochondrion] <=> Nodule_L-CITRULLINE [mitochondrion] + Nodule_MNXM78 [cytosol]. Nodule_R_LYS_CITRULLINE_mc, no gene assigned.
- Nodule_L-CITRULLINE [cytosol] + Nodule_MNXM89689 [mitochondrion] <=> Nodule_L-CITRULLINE [mitochondrion] + Nodule_MNXM89689 [cytosol]. Nodule_R_ORNITHINE_CITRULLINE_mc, no gene assigned.
- Nodule_MNXM70 [mitochondrion] + Nodule_MNXM89689 [cytosol] <=> Nodule_MNXM70 [cytosol] + Nodule_MNXM89689 [mitochondrion]. Nodule_R_ARG_ORNITHINE_mc, no gene assigned.
- Nodule_MNXM134 [cytosol] + Nodule_MNXM70 [mitochondrion] <=> Nodule_MNXM134 [mitochondrion] + Nodule_MNXM70 [cytosol]. Nodule_R_ARG_HIS_mc, no gene assigned.
- Nodule_MNXM134 [mitochondrion] + Nodule_MNXM89689 [cytosol] <=> Nodule_MNXM134 [cytosol] + Nodule_MNXM89689 [mitochondrion]. Nodule_R_HIS_ORNITHINE_mc, no gene assigned.
- Nodule_MNXM134 [cytosol] + Nodule_MNXM78 [mitochondrion] <=> Nodule_MNXM134 [mitochondrion] + Nodule_MNXM78 [cytosol]. Nodule_R_LYS_HIS_mc, no gene assigned.
- Nodule_MNXM70 [mitochondrion] + Nodule_MNXM78 [cytosol] <=> Nodule_MNXM70 [cytosol] + Nodule_MNXM78 [mitochondrion]. Nodule_R_ARG_LYS_mc, no gene assigned.
- 0.25 Nodule_ATP [cytosol] + Nodule_MNXM70 [cytosol] => Bacteroid_MNXM70 [extracellular space] + 0.25 Nodule_ADP [cytosol] + 0.25 Nodule_MNXM1 [cytosol] + 0.25 Nodule_MNXM9 [cytosol]. EXCT_for_MNXM70[e], no gene assigned.
- Bacteroid_MNXM70 [extracellular space] + 0.25 Nodule_ATP [cytosol] => 0.25 Nodule_ADP [cytosol] + 0.25 Nodule_MNXM1 [cytosol] + Nodule_MNXM70 [cytosol] + 0.25 Nodule_MNXM9 [cytosol]. EXCT_rev_MNXM70[e], no gene assigned.
- Nodule_ADP [cytosol] + Nodule_ATP [compartment p] + Nodule_MNXM9 [cytosol] <=> Nodule_ADP [compartment p] + Nodule_ATP [cytosol] + Nodule_MNXM9 [compartment p]. Nodule_R_ATP_ADP_Pi_pc, no gene assigned.
- Nodule_ADP [compartment p] + 0.25 Nodule_ATP [cytosol] => 1.25 Nodule_ADP [cytosol] + 0.25 Nodule_MNXM1 [cytosol] + 0.25 Nodule_MNXM9 [cytosol]. Nodule_R_ADP_pc, no gene assigned.
- Nodule_ADP [cytosol] + Nodule_ATP [mitochondrion] <=> Nodule_ADP [mitochondrion] + Nodule_ATP [cytosol]. Nodule_R_ATP_ADP_mc, no gene assigned.
- 0.25 Nodule_ATP [cytosol] + Nodule_MNXM3230 [cytosol] => Bacteroid_MNXM3230 [extracellular space] + 0.25 Nodule_ADP [cytosol] + 0.25 Nodule_MNXM1 [cytosol] + 0.25 Nodule_MNXM9 [cytosol]. EXCT_for_MNXM3230[e], no gene assigned.
- Bacteroid_MNXM3230 [extracellular space] + 0.25 Nodule_ATP [cytosol] => 0.25 Nodule_ADP [cytosol] + 0.25 Nodule_MNXM1 [cytosol] + Nodule_MNXM3230 [cytosol] + 0.25 Nodule_MNXM9 [cytosol]. EXCT_rev_MNXM3230[e], no gene assigned.
- Nodule_2-KETOGLUTARATE [mitochondrion] + Nodule_CIS-ACONITATE [cytosol] + Nodule_MNXM1 [cytosol] <=> Nodule_2-KETOGLUTARATE [cytosol] + Nodule_CIS-ACONITATE [mitochondrion] + Nodule_MNXM1 [mitochondrion]. Nodule_R_2KG_ACONITATE_mc, no gene assigned.
- Nodule_2-KETOGLUTARATE [mitochondrion] + Nodule_MNXM131 [cytosol] + Nodule_MNXM1 [cytosol] <=> Nodule_2-KETOGLUTARATE [cytosol] + Nodule_MNXM131 [mitochondrion] + Nodule_MNXM1 [mitochondrion]. Nodule_R_2KG_CIT_mc, no gene assigned.
- Nodule_2-KETOGLUTARATE [mitochondrion] + Nodule_MNXM1 [cytosol] + Nodule_THREO-DS-ISO-CITRATE [cytosol] <=> Nodule_2-KETOGLUTARATE [cytosol] + Nodule_MNXM1 [mitochondrion] + Nodule_THREO-DS-ISO-CITRATE [mitochondrion]. Nodule_R_2KG_ISOCITRATE_mc, no gene assigned.
- Nodule_2-KETOGLUTARATE [mitochondrion] + Nodule_MNXM98 [cytosol] <=> Nodule_2-KETOGLUTARATE [cytosol] + Nodule_MNXM98 [mitochondrion]. Nodule_R_2KG_MAL_mc, no gene assigned.
- Nodule_2-KETOGLUTARATE [mitochondrion] + Nodule_OXALACETIC_ACID [cytosol] <=> Nodule_2-KETOGLUTARATE [cytosol] + Nodule_OXALACETIC_ACID [mitochondrion]. Nodule_R_2KG_OAA_mc, no gene assigned.
- Nodule_2-KETOGLUTARATE [mitochondrion] + Nodule_MNXM25 [cytosol] <=> Nodule_2-KETOGLUTARATE [cytosol] + Nodule_MNXM25 [mitochondrion]. Nodule_R_2KG_SUC_mc, no gene assigned.
- Nodule_MNXM25 [cytosol] + Nodule_MNXM98 [mitochondrion] <=> Nodule_MNXM25 [mitochondrion] + Nodule_MNXM98 [cytosol]. Nodule_R_MAL_SUC_mc, no gene assigned.
- Nodule_MNXM25 [cytosol] + Nodule_OXALACETIC_ACID [mitochondrion] <=> Nodule_MNXM25 [mitochondrion] + Nodule_OXALACETIC_ACID [cytosol]. Nodule_R_OAA_SUC_mc, no gene assigned.
- Nodule_CIS-ACONITATE [cytosol] + Nodule_MNXM1 [cytosol] + Nodule_MNXM25 [mitochondrion] <=> Nodule_CIS-ACONITATE [mitochondrion] + Nodule_MNXM1 [mitochondrion] + Nodule_MNXM25 [cytosol]. Nodule_R_SUC_ACONITATE_mc, no gene assigned.
- Nodule_CIS-ACONITATE [cytosol] + Nodule_MNXM131 [mitochondrion] <=> Nodule_CIS-ACONITATE [mitochondrion] + Nodule_MNXM131 [cytosol]. Nodule_R_CIT_ACONITATE_mc, no gene assigned.
- Nodule_CIS-ACONITATE [cytosol] + Nodule_THREO-DS-ISO-CITRATE [mitochondrion] <=> Nodule_CIS-ACONITATE [mitochondrion] + Nodule_THREO-DS-ISO-CITRATE [cytosol]. Nodule_R_ISOCITRATE_ACONITATE_mc, no gene assigned.
- Nodule_CIS-ACONITATE [cytosol] + Nodule_MNXM1 [cytosol] + Nodule_MNXM98 [mitochondrion] <=> Nodule_CIS-ACONITATE [mitochondrion] + Nodule_MNXM1 [mitochondrion] + Nodule_MNXM98 [cytosol]. Nodule_R_MAL_ACONITATE_mc, no gene assigned.
- Nodule_CIS-ACONITATE [cytosol] + Nodule_MNXM1 [cytosol] + Nodule_OXALACETIC_ACID [mitochondrion] <=> Nodule_CIS-ACONITATE [mitochondrion] + Nodule_MNXM1 [mitochondrion] + Nodule_OXALACETIC_ACID [cytosol]. Nodule_R_OAA_ACONITATE_mc, no gene assigned.
- Nodule_MNXM131 [cytosol] + Nodule_MNXM1 [cytosol] + Nodule_MNXM98 [mitochondrion] <=> Nodule_MNXM131 [mitochondrion] + Nodule_MNXM1 [mitochondrion] + Nodule_MNXM98 [cytosol]. Nodule_R_MAL_CIT_mc, no gene assigned.
- Nodule_MNXM131 [mitochondrion] + Nodule_THREO-DS-ISO-CITRATE [cytosol] <=> Nodule_MNXM131 [cytosol] + Nodule_THREO-DS-ISO-CITRATE [mitochondrion]. Nodule_R_CIT_ISOCITRATE_mc, no gene assigned.
- Nodule_MNXM131 [cytosol] + Nodule_MNXM1 [cytosol] + Nodule_OXALACETIC_ACID [mitochondrion] <=> Nodule_MNXM131 [mitochondrion] + Nodule_MNXM1 [mitochondrion] + Nodule_OXALACETIC_ACID [cytosol]. Nodule_R_OAA_CIT_mc, no gene assigned.
- Nodule_MNXM131 [cytosol] + Nodule_MNXM1 [cytosol] + Nodule_MNXM25 [mitochondrion] <=> Nodule_MNXM131 [mitochondrion] + Nodule_MNXM1 [mitochondrion] + Nodule_MNXM25 [cytosol]. Nodule_R_SUC_CIT_mc, no gene assigned.
- Nodule_MNXM1 [cytosol] + Nodule_MNXM98 [mitochondrion] + Nodule_THREO-DS-ISO-CITRATE [cytosol] <=> Nodule_MNXM1 [mitochondrion] + Nodule_MNXM98 [cytosol] + Nodule_THREO-DS-ISO-CITRATE [mitochondrion]. Nodule_R_MAL_ISOCITRATE_mc, no gene assigned.
- Nodule_MNXM1 [cytosol] + Nodule_OXALACETIC_ACID [mitochondrion] + Nodule_THREO-DS-ISO-CITRATE [cytosol] <=> Nodule_MNXM1 [mitochondrion] + Nodule_OXALACETIC_ACID [cytosol] + Nodule_THREO-DS-ISO-CITRATE [mitochondrion]. Nodule_R_OAA_ISOCITRATE_mc, no gene assigned.
- Nodule_MNXM1 [mitochondrion] + Nodule_MNXM23 [mitochondrion] <=> Nodule_MNXM23 [cytosol] + Nodule_Pumped-PROTON [mitochondrion]. Nodule_R_PYRUVATE_H+_mc, no gene assigned.
- 0.25 Nodule_ATP [cytosol] + Nodule_MNXM23 [cytosol] => Bacteroid_MNXM23 [extracellular space] + 0.25 Nodule_ADP [cytosol] + 0.25 Nodule_MNXM1 [cytosol] + 0.25 Nodule_MNXM9 [cytosol]. EXCT_for_MNXM23[e], no gene assigned.
- Bacteroid_MNXM23 [extracellular space] + 0.25 Nodule_ATP [cytosol] => 0.25 Nodule_ADP [cytosol] + 0.25 Nodule_MNXM1 [cytosol] + Nodule_MNXM23 [cytosol] + 0.25 Nodule_MNXM9 [cytosol]. EXCT_rev_MNXM23[e], no gene assigned.
- Nodule_MNXM1 [cytosol] + Nodule_MNXM25 [mitochondrion] + Nodule_THREO-DS-ISO-CITRATE [cytosol] <=> Nodule_MNXM1 [mitochondrion] + Nodule_MNXM25 [cytosol] + Nodule_THREO-DS-ISO-CITRATE [mitochondrion]. Nodule_R_SUC_ISOCITRATE_mc, no gene assigned.
- Nodule_MNXM25 [mitochondrion] + Nodule_MNXM9 [cytosol] <=> Nodule_MNXM25 [cytosol] + Nodule_MNXM9 [mitochondrion]. Nodule_R_SUC_Pi_mc, no gene assigned.
- Nodule_MNXM25 [mitochondrion] + Nodule_MNXM58 [cytosol] <=> Nodule_MNXM25 [cytosol] + Nodule_MNXM58 [mitochondrion]. Nodule_R_SUC_SO4_mc, no gene assigned.
- 0.25 Nodule_ATP [cytosol] + Nodule_MNXM25 [cytosol] => Bacteroid_MNXM25 [extracellular space] + 0.25 Nodule_ADP [cytosol] + 0.25 Nodule_MNXM1 [cytosol] + 0.25 Nodule_MNXM9 [cytosol]. EXCT_for_MNXM25[e], no gene assigned.
- 2 Bacteroid_MNXM1 [extracellular space] + Bacteroid_MNXM25 [extracellular space] => 2 Bacteroid_h [cytosol] + Bacteroid_succ [cytosol]. Bacteroid_SUCCt2_2, encoded by Bacteroid_blr3730 and Bacteroid_blr3731 and (Bacteroid_bll1718).
- Bacteroid_h [cytosol] + Bacteroid_pi [cytosol] => Bacteroid_MNXM1 [extracellular space] + Bacteroid_MNXM9 [extracellular space]. Bacteroid_PIt2rpp, encoded by Bacteroid_bll3022.
- 2 Bacteroid_MNXM1 [extracellular space] + Bacteroid_MNXM93 [extracellular space] => Bacteroid_fum [cytosol] + 2 Bacteroid_h [cytosol]. Bacteroid_FUMt4, encoded by Bacteroid_blr3730 and Bacteroid_blr3731 and (Bacteroid_bll1718).
- 2 Bacteroid_MNXM1 [extracellular space] + Bacteroid_MNXM98 [extracellular space] => 2 Bacteroid_h [cytosol] + Bacteroid_mal__L [cytosol]. Bacteroid_MALt2, encoded by Bacteroid_blr3730 and Bacteroid_blr3731 and (Bacteroid_bll1718).
- Bacteroid_MNXM1 [extracellular space] + 0.25 Nodule_ATP [cytosol] => 0.25 Nodule_ADP [cytosol] + 1.25 Nodule_MNXM1 [cytosol] + 0.25 Nodule_MNXM9 [cytosol]. EXCT_rev_MNXM1[e], no gene assigned.
- 0.25 Nodule_ATP [cytosol] + 0.75 Nodule_MNXM1 [cytosol] => Bacteroid_MNXM1 [extracellular space] + 0.25 Nodule_ADP [cytosol] + 0.25 Nodule_MNXM9 [cytosol]. EXCT_for_MNXM1[e], no gene assigned.
- Bacteroid_MNXM15 [extracellular space] + Bacteroid_MNXM1 [extracellular space] => Nodule_MNXM15 [cytosol] + Nodule_MNXM1 [cytosol]. EXCT_rev_MNXM15[e], no gene assigned.
- 0.25 Nodule_ATP [cytosol] + Nodule_MNXM15 [cytosol] => Bacteroid_MNXM15 [extracellular space] + 0.25 Nodule_ADP [cytosol] + 0.25 Nodule_MNXM1 [cytosol] + 0.25 Nodule_MNXM9 [cytosol]. EXCT_for_MNXM15[e], no gene assigned.
- Bacteroid_MNXM15 [extracellular space] <=> Bacteroid_nh3 [cytosol]. Bacteroid_NH3t, no gene assigned.
- 0.25 Nodule_ATP [cytosol] + 0.75 Nodule_MNXM1 [cytosol] => 0.25 Nodule_ADP [cytosol] + Nodule_MNXM1 [mitochondrion] + 0.25 Nodule_MNXM9 [cytosol]. Nodule_R_PROTON_cm, no gene assigned.
- Nodule_MNXM126 [compartment p] + Nodule_MNXM9 [cytosol] <=> Nodule_MNXM126 [cytosol] + Nodule_MNXM9 [compartment p]. Nodule_R_3PGA_Pi_pc, no gene assigned.
- Nodule_DIHYDROXY-ACETONE-PHOSPHATE [compartment p] + Nodule_MNXM126 [cytosol] <=> Nodule_DIHYDROXY-ACETONE-PHOSPHATE [cytosol] + Nodule_MNXM126 [compartment p]. Nodule_R_DHAP_3PGA_pc, no gene assigned.
- Nodule_GAP [compartment p] + Nodule_MNXM126 [cytosol] <=> Nodule_GAP [cytosol] + Nodule_MNXM126 [compartment p]. Nodule_R_GAP_3PGA_pc, no gene assigned.
- Nodule_GAP [compartment p] + Nodule_MNXM9 [cytosol] <=> Nodule_GAP [cytosol] + Nodule_MNXM9 [compartment p]. Nodule_R_GAP_Pi_pc, no gene assigned.
- 0.25 Nodule_ATP [cytosol] + Nodule_MNXM126 [cytosol] => Bacteroid_MNXM126 [extracellular space] + 0.25 Nodule_ADP [cytosol] + 0.25 Nodule_MNXM1 [cytosol] + 0.25 Nodule_MNXM9 [cytosol]. EXCT_for_MNXM126[e], no gene assigned.
- Bacteroid_MNXM126 [extracellular space] <=> Bacteroid_3pg [cytosol]. Bacteroid_3PGt, no gene assigned.
- Bacteroid_MNXM126 [extracellular space] + 0.25 Nodule_ATP [cytosol] => 0.25 Nodule_ADP [cytosol] + Nodule_MNXM126 [cytosol] + 0.25 Nodule_MNXM1 [cytosol] + 0.25 Nodule_MNXM9 [cytosol]. EXCT_rev_MNXM126[e], no gene assigned.
- Nodule_MNXM98 [mitochondrion] + Nodule_MNXM9 [cytosol] <=> Nodule_MNXM98 [cytosol] + Nodule_MNXM9 [mitochondrion]. Nodule_R_MAL_Pi_mc, no gene assigned.
- Nodule_MNXM98 [cytosol] + Nodule_OXALACETIC_ACID [mitochondrion] <=> Nodule_MNXM98 [mitochondrion] + Nodule_OXALACETIC_ACID [cytosol]. Nodule_R_OAA_MAL_mc, no gene assigned.
- Nodule_MNXM98 [cytosol] + Nodule_OXALACETIC_ACID [compartment p] <=> Nodule_MNXM98 [compartment p] + Nodule_OXALACETIC_ACID [cytosol]. Nodule_R_OAA_MAL_pc, no gene assigned.
- Nodule_MNXM9 [cytosol] + Nodule_OXALACETIC_ACID [mitochondrion] <=> Nodule_MNXM9 [mitochondrion] + Nodule_OXALACETIC_ACID [cytosol]. Nodule_R_OAA_Pi_mc, no gene assigned.
- Nodule_MNXM58 [cytosol] + Nodule_OXALACETIC_ACID [mitochondrion] <=> Nodule_MNXM58 [mitochondrion] + Nodule_OXALACETIC_ACID [cytosol]. Nodule_R_OAA_SO4_mc, no gene assigned.
- 0.25 Nodule_ATP [cytosol] + Nodule_MNXM98 [cytosol] => Bacteroid_MNXM98 [extracellular space] + 0.25 Nodule_ADP [cytosol] + 0.25 Nodule_MNXM1 [cytosol] + 0.25 Nodule_MNXM9 [cytosol]. EXCT_for_MNXM98[e], no gene assigned.
- Bacteroid_MNXM98 [extracellular space] + 0.25 Nodule_ATP [cytosol] => 0.25 Nodule_ADP [cytosol] + 0.25 Nodule_MNXM1 [cytosol] + Nodule_MNXM98 [cytosol] + 0.25 Nodule_MNXM9 [cytosol]. EXCT_rev_MNXM98[e], no gene assigned.
- 0.25 Nodule_ATP [cytosol] + 0.75 Nodule_MNXM9 [cytosol] => Bacteroid_MNXM9 [extracellular space] + 0.25 Nodule_ADP [cytosol] + 0.25 Nodule_MNXM1 [cytosol]. EXCT_for_MNXM9[e], no gene assigned.
- Bacteroid_MNXM9 [extracellular space] + 0.25 Nodule_ATP [cytosol] => 0.25 Nodule_ADP [cytosol] + 0.25 Nodule_MNXM1 [cytosol] + 1.25 Nodule_MNXM9 [cytosol]. EXCT_rev_MNXM9[e], no gene assigned.
- 0.25 Nodule_ATP [cytosol] + 0.75 Nodule_MNXM9 [cytosol] => 0.25 Nodule_ADP [cytosol] + 0.25 Nodule_MNXM1 [cytosol] + Nodule_MNXM9 [mitochondrion]. Nodule_R_Pi_H+_cm, no gene assigned.
- 0.25 Nodule_ATP [cytosol] + Nodule_MNXM15 [cytosol] => 0.25 Nodule_ADP [cytosol] + Nodule_MNXM15 [mitochondrion] + 0.25 Nodule_MNXM1 [cytosol] + 0.25 Nodule_MNXM9 [cytosol]. Nodule_R_NH3_cm, no gene assigned.
- Bacteroid_MNXM25 [extracellular space] + 0.25 Nodule_ATP [cytosol] => 0.25 Nodule_ADP [cytosol] + 0.25 Nodule_MNXM1 [cytosol] + Nodule_MNXM25 [cytosol] + 0.25 Nodule_MNXM9 [cytosol]. EXCT_rev_MNXM25[e], no gene assigned.
- 0.25 Nodule_ATP [cytosol] + Nodule_MNXM131 [cytosol] => Bacteroid_MNXM131 [extracellular space] + 0.25 Nodule_ADP [cytosol] + 0.25 Nodule_MNXM1 [cytosol] + 0.25 Nodule_MNXM9 [cytosol]. EXCT_for_MNXM131[e], no gene assigned.
- Bacteroid_MNXM131 [extracellular space] + 0.25 Nodule_ATP [cytosol] => 0.25 Nodule_ADP [cytosol] + Nodule_MNXM131 [cytosol] + 0.25 Nodule_MNXM1 [cytosol] + 0.25 Nodule_MNXM9 [cytosol]. EXCT_rev_MNXM131[e], no gene assigned.
- 0.25 Nodule_ATP [cytosol] + Nodule_MNXM275 [cytosol] => Bacteroid_MNXM275 [extracellular space] + 0.25 Nodule_ADP [cytosol] + 0.25 Nodule_MNXM1 [cytosol] + 0.25 Nodule_MNXM9 [cytosol]. EXCT_for_MNXM275[e], no gene assigned.
- Bacteroid_MNXM275 [extracellular space] + 0.25 Nodule_ATP [cytosol] => 0.25 Nodule_ADP [cytosol] + 0.25 Nodule_MNXM1 [cytosol] + Nodule_MNXM275 [cytosol] + 0.25 Nodule_MNXM9 [cytosol]. EXCT_rev_MNXM275[e], no gene assigned.
- 0.25 Nodule_ATP [cytosol] + Nodule_MNXM75 [cytosol] => Bacteroid_MNXM75 [extracellular space] + 0.25 Nodule_ADP [cytosol] + 0.25 Nodule_MNXM1 [cytosol] + 0.25 Nodule_MNXM9 [cytosol]. EXCT_for_MNXM75[e], no gene assigned.
- Bacteroid_MNXM75 [extracellular space] <=> Bacteroid_acald [cytosol]. Bacteroid_ACALDt, no gene assigned.
- Bacteroid_MNXM75 [extracellular space] + 0.25 Nodule_ATP [cytosol] => 0.25 Nodule_ADP [cytosol] + 0.25 Nodule_MNXM1 [cytosol] + Nodule_MNXM75 [cytosol] + 0.25 Nodule_MNXM9 [cytosol]. EXCT_rev_MNXM75[e], no gene assigned.
- 0.25 Nodule_ATP [cytosol] + Nodule_MNXM398 [cytosol] => Bacteroid_MNXM398 [extracellular space] + 0.25 Nodule_ADP [cytosol] + 0.25 Nodule_MNXM1 [cytosol] + 0.25 Nodule_MNXM9 [cytosol]. EXCT_for_MNXM398[e], no gene assigned.
- Bacteroid_MNXM398 [extracellular space] + 0.25 Nodule_ATP [cytosol] => 0.25 Nodule_ADP [cytosol] + 0.25 Nodule_MNXM1 [cytosol] + Nodule_MNXM398 [cytosol] + 0.25 Nodule_MNXM9 [cytosol]. EXCT_rev_MNXM398[e], no gene assigned.
- 0.25 Nodule_ATP [cytosol] + Nodule_MNXM168 [cytosol] => Bacteroid_MNXM168 [extracellular space] + 0.25 Nodule_ADP [cytosol] + 0.25 Nodule_MNXM1 [cytosol] + 0.25 Nodule_MNXM9 [cytosol]. EXCT_for_MNXM168[e], no gene assigned.
- Bacteroid_MNXM168 [extracellular space] + 0.25 Nodule_ATP [cytosol] => 0.25 Nodule_ADP [cytosol] + Nodule_MNXM168 [cytosol] + 0.25 Nodule_MNXM1 [cytosol] + 0.25 Nodule_MNXM9 [cytosol]. EXCT_rev_MNXM168[e], no gene assigned.
- 0.25 Nodule_ATP [cytosol] + Nodule_MNXM32 [cytosol] => Bacteroid_MNXM32 [extracellular space] + 0.25 Nodule_ADP [cytosol] + 0.25 Nodule_MNXM1 [cytosol] + 0.25 Nodule_MNXM9 [cytosol]. EXCT_for_MNXM32[e], no gene assigned.
- Bacteroid_MNXM32 [extracellular space] + 0.25 Nodule_ATP [cytosol] => 0.25 Nodule_ADP [cytosol] + 0.25 Nodule_MNXM1 [cytosol] + Nodule_MNXM32 [cytosol] + 0.25 Nodule_MNXM9 [cytosol]. EXCT_rev_MNXM32[e], no gene assigned.
- 0.25 Nodule_ATP [cytosol] + Nodule_MNXM91126 [cytosol] => Bacteroid_MNXM91126 [extracellular space] + 0.25 Nodule_ADP [cytosol] + 0.25 Nodule_MNXM1 [cytosol] + 0.25 Nodule_MNXM9 [cytosol]. EXCT_for_MNXM91126[e], no gene assigned.
- Bacteroid_MNXM91126 [extracellular space] + 0.25 Nodule_ATP [cytosol] => 0.25 Nodule_ADP [cytosol] + 0.25 Nodule_MNXM1 [cytosol] + Nodule_MNXM91126 [cytosol] + 0.25 Nodule_MNXM9 [cytosol]. EXCT_rev_MNXM91126[e], no gene assigned.
- 0.25 Nodule_ATP [cytosol] + Nodule_MNXM147 [cytosol] => Bacteroid_MNXM147 [extracellular space] + 0.25 Nodule_ADP [cytosol] + 0.25 Nodule_MNXM1 [cytosol] + 0.25 Nodule_MNXM9 [cytosol]. EXCT_for_MNXM147[e], no gene assigned.
- Bacteroid_MNXM147 [extracellular space] + 0.25 Nodule_ATP [cytosol] => 0.25 Nodule_ADP [cytosol] + Nodule_MNXM147 [cytosol] + 0.25 Nodule_MNXM1 [cytosol] + 0.25 Nodule_MNXM9 [cytosol]. EXCT_rev_MNXM147[e], no gene assigned.
- 0.25 Nodule_ATP [cytosol] + Nodule_MNXM974 [cytosol] => Bacteroid_MNXM974 [extracellular space] + 0.25 Nodule_ADP [cytosol] + 0.25 Nodule_MNXM1 [cytosol] + 0.25 Nodule_MNXM9 [cytosol]. EXCT_for_MNXM974[e], no gene assigned.
- Bacteroid_MNXM974 [extracellular space] + 0.25 Nodule_ATP [cytosol] => 0.25 Nodule_ADP [cytosol] + 0.25 Nodule_MNXM1 [cytosol] + Nodule_MNXM974 [cytosol] + 0.25 Nodule_MNXM9 [cytosol]. EXCT_rev_MNXM974[e], no gene assigned.
- 0.25 Nodule_ATP [cytosol] + Nodule_MNXM42 [cytosol] => Bacteroid_MNXM42 [extracellular space] + 0.25 Nodule_ADP [cytosol] + 0.25 Nodule_MNXM1 [cytosol] + 0.25 Nodule_MNXM9 [cytosol]. EXCT_for_MNXM42[e], no gene assigned.
- Bacteroid_MNXM42 [extracellular space] + 0.25 Nodule_ATP [cytosol] => 0.25 Nodule_ADP [cytosol] + 0.25 Nodule_MNXM1 [cytosol] + Nodule_MNXM42 [cytosol] + 0.25 Nodule_MNXM9 [cytosol]. EXCT_rev_MNXM42[e], no gene assigned.
- Nodule_MNXM42 [mitochondrion] + Nodule_MNXM89557 [cytosol] <=> Nodule_MNXM42 [cytosol] + Nodule_MNXM89557 [mitochondrion]. Nodule_R_L-ASPARTATE_GLU_mc, no gene assigned.
- Nodule_MNXM37 [mitochondrion] + Nodule_MNXM89557 [cytosol] <=> Nodule_MNXM37 [cytosol] + Nodule_MNXM89557 [mitochondrion]. Nodule_R_GLN_GLU_mc, no gene assigned.
- 0.25 Nodule_ATP [cytosol] + Nodule_MNXM37 [cytosol] => Bacteroid_MNXM37 [extracellular space] + 0.25 Nodule_ADP [cytosol] + 0.25 Nodule_MNXM1 [cytosol] + 0.25 Nodule_MNXM9 [cytosol]. EXCT_for_MNXM37[e], no gene assigned.
- Bacteroid_MNXM37 [extracellular space] + 0.25 Nodule_ATP [cytosol] => 0.25 Nodule_ADP [cytosol] + 0.25 Nodule_MNXM1 [cytosol] + Nodule_MNXM37 [cytosol] + 0.25 Nodule_MNXM9 [cytosol]. EXCT_rev_MNXM37[e], no gene assigned.
- Nodule_MNXM114 [mitochondrion] + Nodule_MNXM89557 [cytosol] <=> Nodule_MNXM114 [cytosol] + Nodule_MNXM89557 [mitochondrion]. Nodule_R_PRO_GLU_mc, no gene assigned.
- 0.25 Nodule_ATP [cytosol] + Nodule_MNXM114 [cytosol] => Bacteroid_MNXM114 [extracellular space] + 0.25 Nodule_ADP [cytosol] + 0.25 Nodule_MNXM1 [cytosol] + 0.25 Nodule_MNXM9 [cytosol]. EXCT_for_MNXM114[e], no gene assigned.
- Bacteroid_MNXM114 [extracellular space] + 0.25 Nodule_ATP [cytosol] => 0.25 Nodule_ADP [cytosol] + Nodule_MNXM114 [cytosol] + 0.25 Nodule_MNXM1 [cytosol] + 0.25 Nodule_MNXM9 [cytosol]. EXCT_rev_MNXM114[e], no gene assigned.
- 0.25 Nodule_ATP [cytosol] + Nodule_MNXM114 [cytosol] => 0.25 Nodule_ADP [cytosol] + Nodule_MNXM114 [mitochondrion] + 0.25 Nodule_MNXM1 [cytosol] + 0.25 Nodule_MNXM9 [cytosol]. Nodule_R_PRO_cm, no gene assigned.
- 0.25 Nodule_ATP [cytosol] + Nodule_MNXM1142 [cytosol] => Bacteroid_MNXM1142 [extracellular space] + 0.25 Nodule_ADP [cytosol] + 0.25 Nodule_MNXM1 [cytosol] + 0.25 Nodule_MNXM9 [cytosol]. EXCT_for_MNXM1142[e], no gene assigned.
- Bacteroid_MNXM1142 [extracellular space] + 0.25 Nodule_ATP [cytosol] => 0.25 Nodule_ADP [cytosol] + Nodule_MNXM1142 [cytosol] + 0.25 Nodule_MNXM1 [cytosol] + 0.25 Nodule_MNXM9 [cytosol]. EXCT_rev_MNXM1142[e], no gene assigned.
- 0.25 Nodule_ATP [cytosol] + Nodule_MNXM90 [cytosol] => Bacteroid_MNXM90 [extracellular space] + 0.25 Nodule_ADP [cytosol] + 0.25 Nodule_MNXM1 [cytosol] + 0.25 Nodule_MNXM9 [cytosol]. EXCT_for_MNXM90[e], no gene assigned.
- Bacteroid_MNXM90 [extracellular space] + 0.25 Nodule_ATP [cytosol] => 0.25 Nodule_ADP [cytosol] + 0.25 Nodule_MNXM1 [cytosol] + Nodule_MNXM90 [cytosol] + 0.25 Nodule_MNXM9 [cytosol]. EXCT_rev_MNXM90[e], no gene assigned.
- 0.25 Nodule_ATP [cytosol] + Nodule_MNXM229 [cytosol] => Bacteroid_MNXM229 [extracellular space] + 0.25 Nodule_ADP [cytosol] + 0.25 Nodule_MNXM1 [cytosol] + 0.25 Nodule_MNXM9 [cytosol]. EXCT_for_MNXM229[e], no gene assigned.
- Bacteroid_MNXM229 [extracellular space] + 0.25 Nodule_ATP [cytosol] => 0.25 Nodule_ADP [cytosol] + 0.25 Nodule_MNXM1 [cytosol] + Nodule_MNXM229 [cytosol] + 0.25 Nodule_MNXM9 [cytosol]. EXCT_rev_MNXM229[e], no gene assigned.
- 0.25 Nodule_ATP [cytosol] + Nodule_MNXM761 [cytosol] => Bacteroid_MNXM761 [extracellular space] + 0.25 Nodule_ADP [cytosol] + 0.25 Nodule_MNXM1 [cytosol] + 0.25 Nodule_MNXM9 [cytosol]. EXCT_for_MNXM761[e], no gene assigned.
- Bacteroid_MNXM761 [extracellular space] + 0.25 Nodule_ATP [cytosol] => 0.25 Nodule_ADP [cytosol] + 0.25 Nodule_MNXM1 [cytosol] + Nodule_MNXM761 [cytosol] + 0.25 Nodule_MNXM9 [cytosol]. EXCT_rev_MNXM761[e], no gene assigned.
- 0.25 Nodule_ATP [cytosol] + Nodule_MNXM1191 [cytosol] => Bacteroid_MNXM1191 [extracellular space] + 0.25 Nodule_ADP [cytosol] + 0.25 Nodule_MNXM1 [cytosol] + 0.25 Nodule_MNXM9 [cytosol]. EXCT_for_MNXM1191[e], no gene assigned.

Subsystem: Transport